One subsystem of 360115.5 (emmamglass/PATHGENN), a genome-scale metabolic model of Coxiella burnetii RSA 331: 4 reactions and 7 genes.
The model file names no subsystems; reactions are grouped by the subsystem or pathway that their identifiers have in BiGG, VMH, KEGG or MetaCyc, so a group may be only a fragment of its pathway.
Gene identifiers with a prefix, such as cbd:CBUD_0604, appear to be sequence matches in KEGG and can belong to other species.

reaction | equation | compartment | EC | gene rule | PMID
Phosphoadenylyl-Sulfate Reductase (Thioredoxin) | 3-phosphoadenylylsulfate + trdrd ⇌ Adenosine 3-5-bisphosphate + H+ + Sulfite + trdox | cytosol | 1.8.4.8 | cbd:CBUD_0604 | -
thiosulfate:cyanide sulfurtranserase | HCN + H2S2O3 ⇌ Thiocyanate + H+ + Sulfite | cytosol | 2.8.1.1 | frx:F7310_00590 or apel:CA267_009740 or cbu:CBU_0587 | -
3'-Phospho-5'-Adenylyl Sulfate 3'-Phosphohydrolase | H2O + 3-phosphoadenylylsulfate → Phosphate + APS | cytosol | 3.1.3.7 | cbs:COXBURSA331_A0712 or cbs:COXBURSA331_A0819 | -
thiosulfate:6-decylubiquinone oxidoreductase | Decylubiquinone + 2 H2S2O3 ⇌ Decylubiquinol + Tetrathionate | cytosol | 1.8.5.2 | clg:Calag_1231 | -

Subsystem: Sulfur metabolism